One subsystem of recon2 (opencobra/cobratoolbox), a genome-scale metabolic model of an organism or community that the file does not name: 809 reactions and 87 genes (part 4 of 4).

- 2,6,9-dodecatrienoylcoa + coenzyme A(4-) + H2O + NAD(1-) → acetyl-CoA(4-) + 4,7-decadienoylcoa + H+ + NADH(2-) in the peroxisome. fatty acid beta oxidation(C12:3-->C10:2)x, encoded by HGNC:3247 and HGNC:5213 and HGNC:82.
- 4,7-decadienoylcoa + dioxygen → 2,4,7-decatrienoylcoa + hydrogen peroxide in the peroxisome. fatty acid beta oxidation(C10:2-->C10:3)x, encoded by HGNC:119.
- 2,4,7-decatrienoylcoa + H+ + NADPH(4-) → 3,7-decadienoylcoa + NADP(3-) in the peroxisome. fatty acid beta oxidation(C10:3-->C10:2)x, encoded by HGNC:2754.
- 3,7-decadienoylcoa → 2,7-decadienoylcoa in the peroxisome. isomerization(C10:2)x, encoded by HGNC:14601 or HGNC:3247.
- 2,7-decadienoylcoa + coenzyme A(4-) + H2O + NAD(1-) → acetyl-CoA(4-) + H+ + NADH(2-) + 5-octenoylcoa in the peroxisome. fatty acid beta oxidation(C10:2-->C8:1)x, encoded by HGNC:3247 and HGNC:5213 and HGNC:82.
- coenzyme A(4-) + H2O + NAD(1-) + dioxygen + 5-octenoylcoa → acetyl-CoA(4-) + hydrogen peroxide + H+ + 3-hexenoylcoa + NADH(2-) in the peroxisome. fatty acid beta oxidation(C8:1-->C6:1)x, encoded by HGNC:119 and HGNC:3247 and HGNC:5213 and HGNC:82.
- 4 H+ + 3-hexenoylcoa → trans-hex-2-enoyl-CoA in the peroxisome. isomerization(C6:1)x, encoded by HGNC:14601 or HGNC:3247.
- coenzyme A(4-) + H2O + trans-hex-2-enoyl-CoA + NAD(1-) → acetyl-CoA(4-) + butyryl-CoA(4-) + 5 H+ + NADH(2-) in the peroxisome. fatty acid beta oxidation(C6:1-->C4:0)x, encoded by HGNC:3247 and HGNC:5213 and HGNC:82.
- (7Z,10Z,13Z,16Z)-docosatetraenoyl-CoA(4-) + coenzyme A(4-) + H2O + NAD(1-) + dioxygen → acetyl-CoA(4-) + arachidonoyl-CoA(4-) + hydrogen peroxide + H+ + NADH(2-) in the peroxisome. Beta oxidation of long chain fatty acid, encoded by (HGNC:10606 and HGNC:119 and (HGNC:3247 or HGNC:5213)) or (HGNC:119 and (HGNC:3247 or HGNC:5213) and HGNC:82).
- arachidonoyl-CoA(4-) + (R)-carnitine → C20:4 carnitine + coenzyme A(4-) in the peroxisome. Palmitoyl-CoA:L-carnitine O-palmitoyltransferase Fatty acid metabolism EC:2.3.1.21, no gene assigned.
- 2 coenzyme A(4-) + docosa-4,7,10,13,16-pentaenoyl coenzyme A + 2 H2O + 2 NAD(1-) → 2 acetyl-CoA(4-) + 2 H+ + gamma-linolenoyl-CoA(4-) + 2 NADH(2-) in the peroxisome. Beta oxidation of long chain fatty acid, encoded by (HGNC:119 and HGNC:3247 and HGNC:82) or (HGNC:119 and HGNC:5213 and HGNC:82).
- gamma-linolenoyl-CoA(4-) + dioxygen → 2E,6Z,9Z,12Z-octadecatetraenoyl-CoA + hydrogen peroxide in the peroxisome. RE2997, encoded by HGNC:119 or HGNC:120 or HGNC:121.
- 2E,6Z,9Z,12Z-octadecatetraenoyl-CoA + H2O ⇌ 3(S)-hydroxy-6Z,9Z,12Z-octadecatrienoyl-CoA in the peroxisome. RE2990, encoded by HGNC:3247.
- coenzyme A(4-) + docosa-4,7,10,13,16-pentaenoyl coenzyme A + H2O + NAD(1-) + dioxygen → acetyl-CoA(4-) + hydrogen peroxide + H+ + NADH(2-) + (5Z,8Z,11Z,14Z,17Z)-icosapentaenoyl-CoA(4-) in the peroxisome. Beta oxidation of long chain fatty acid, encoded by (HGNC:119 and HGNC:3247 and HGNC:82) or (HGNC:119 and HGNC:5213 and HGNC:82).
- coenzyme A(4-) + H2O + NAD(1-) + dioxygen + tetracosatetraenoyl coenzyme A → acetyl-CoA(4-) + (7Z,10Z,13Z,16Z)-docosatetraenoyl-CoA(4-) + hydrogen peroxide + H+ + NADH(2-) in the peroxisome. Beta oxidation of long chain fatty acid, encoded by (HGNC:10606 and HGNC:119 and (HGNC:3247 or HGNC:5213)) or (HGNC:119 and (HGNC:3247 or HGNC:5213) and HGNC:82).
- (7Z,10Z,13Z,16Z)-docosatetraenoyl-CoA(4-) + H2O → all-cis-docosa-7,10,13,16-tetraenoic acid + coenzyme A(4-) + H+ in the peroxisome. peroxisomal acyl-CoA thioesterase (EC 3.1.2.-), encoded by HGNC:18431.
- coenzyme A(4-) + H2O + NAD(1-) + dioxygen + (6Z,9Z,12Z,15Z,18Z)-tetracosapentaenoyl-CoA → acetyl-CoA(4-) + (7Z,10Z,13Z,16Z,19Z)-docosapentaenoyl-CoA(4-) + hydrogen peroxide + H+ + NADH(2-) in the peroxisome. Beta oxidation of long chain fatty acid, encoded by (HGNC:10606 and HGNC:119 and (HGNC:3247 or HGNC:5213)) or (HGNC:119 and (HGNC:3247 or HGNC:5213) and HGNC:82).
- coenzyme A(4-) + H2O + NAD(1-) + dioxygen + (6Z,9Z,12Z,15Z,18Z)-tetracosapentaenoyl-CoA(4-) → acetyl-CoA(4-) + docosa-4,7,10,13,16-pentaenoyl coenzyme A + hydrogen peroxide + H+ + NADH(2-) in the peroxisome. Beta oxidation of long chain fatty acid, encoded by (HGNC:10606 and HGNC:119 and (HGNC:3247 or HGNC:5213)) or (HGNC:119 and (HGNC:3247 or HGNC:5213) and HGNC:82).
- docosa-4,7,10,13,16-pentaenoyl coenzyme A + dioxygen → 2,4,7,10,13,16-docosahexenoylcoa + hydrogen peroxide in the peroxisome. fatty acid beta oxidation(C22:5-->C22:6)x, encoded by HGNC:119.
- 2,4,7,10,13,16-docosahexenoylcoa + H+ + NADPH(4-) → 3,7,10,13,16-docosapentenoylcoa + NADP(3-) in the peroxisome. fatty acid beta oxidation(C22:6-->C22:5)x, encoded by HGNC:2754.
- 3,7,10,13,16-docosapentenoylcoa → 2,7,10,13,16-docosapentenoylcoa in the peroxisome. isomerization(C22:5)x, encoded by HGNC:14601 or HGNC:3247.
- 2,7,10,13,16-docosapentenoylcoa + coenzyme A(4-) + H2O + NAD(1-) → acetyl-CoA(4-) + 5,8,11,14-eicosatetraenoylcoa + H+ + NADH(2-) in the peroxisome. fatty acid beta oxidation(C22:5-->C20:4)x, encoded by HGNC:3247 and HGNC:5213 and HGNC:82.
- 5,8,11,14-eicosatetraenoylcoa + dioxygen → 2,5,8,11,14-eicosapentaenoylcoa + hydrogen peroxide in the peroxisome. fatty acid beta oxidation(C20:4-->C20:5)x, encoded by HGNC:119.
- coenzyme A(4-) + 2,5,8,11,14-eicosapentaenoylcoa + H2O + NAD(1-) → 3,6,9,12-octadecatetraenoylcoa + acetyl-CoA(4-) + H+ + NADH(2-) in the peroxisome. fatty acid beta oxidation(C20:5-->C18:4)x, encoded by HGNC:3247 and HGNC:5213 and HGNC:82.
- 3,6,9,12-octadecatetraenoylcoa → 2,6,9,12-octadecatetraenoylcoa in the peroxisome. isomerization(C18:4)x, encoded by HGNC:14601 or HGNC:3247.
- 2,6,9,12-octadecatetraenoylcoa + coenzyme A(4-) + H2O + NAD(1-) → 4,7,10-hexadecatrienoylcoa + acetyl-CoA(4-) + H+ + NADH(2-) in the peroxisome. fatty acid beta oxidation(C18:4-->C16:3)x, encoded by HGNC:3247 and HGNC:5213 and HGNC:82.
- 4,7,10-hexadecatrienoylcoa + dioxygen → hydrogen peroxide + 2,4,7,10-hexadecatetraenoylcoa in the peroxisome. fatty acid beta oxidation(C16:3-->C16:4)x, encoded by HGNC:119.
- H+ + 2,4,7,10-hexadecatetraenoylcoa + NADPH(4-) → 3,7,10-hexadecatrienoylcoa + NADP(3-) in the peroxisome. fatty acid beta oxidation(C16:4-->C16:3)x, encoded by HGNC:2754.
- 3,7,10-hexadecatrienoylcoa → 2,7,10-hexadecatrienoylcoa in the peroxisome. isomerization(C16:3)x, encoded by HGNC:14601 or HGNC:3247.
- 2,7,10-hexadecatrienoylcoa + coenzyme A(4-) + H2O + NAD(1-) → acetyl-CoA(4-) + H+ + NADH(2-) + (3E,5Z)-tetradecadienoyl-CoA(4-) in the peroxisome. fatty acid beta oxidation(C16:3-->C14:2)x, encoded by HGNC:3247 and HGNC:5213 and HGNC:82.
- coenzyme A(4-) + H2O + NAD(1-) + dioxygen + (3E,5Z)-tetradecadienoyl-CoA(4-) → (3Z,6Z)-dodecadienoyl-CoA(4-) + acetyl-CoA(4-) + hydrogen peroxide + H+ + NADH(2-) in the peroxisome. fatty acid beta oxidation(C14:2-->C12:2)x, encoded by HGNC:119 and HGNC:3247 and HGNC:5213 and HGNC:82.
- (3Z,6Z)-dodecadienoyl-CoA(4-) + 4 H+ → 2,6-dodecadienoylcoa in the peroxisome. isomerization(C12:2)x, encoded by HGNC:14601 or HGNC:3247.
- 2,6-dodecadienoylcoa + coenzyme A(4-) + H2O + NAD(1-) → acetyl-CoA(4-) + cis-dec-4-enoyl-CoA + H+ + NADH(2-) in the peroxisome. fatty acid beta oxidation(C12:2-->C10:1)x, encoded by HGNC:3247 and HGNC:5213 and HGNC:82.
- cis-dec-4-enoyl-CoA + FAD → (2-trans,4-cis)-deca-2,4-dienoyl-CoA + FADH2(2-) in the peroxisome. RE1519, no gene assigned.
- (2-trans,4-cis)-deca-2,4-dienoyl-CoA + NADPH(4-) → trans-dec-3-enoyl-CoA(4-) + 3 H+ + NADP(3-) in the peroxisome. fatty acid beta oxidation(C10:2-->C10:1)x, encoded by HGNC:2754.
- trans-dec-3-enoyl-CoA(4-) → trans-dec-2-enoyl-CoA(4-) in the peroxisome. isomerization(C10:1)x, encoded by HGNC:14601 or HGNC:3247.
- cis-dec-4-enoyl-CoA + dioxygen → (2-trans,4-cis)-deca-2,4-dienoyl-CoA + hydrogen peroxide in the peroxisome. fatty acid beta oxidation(C10:1-->C10:2)x, encoded by HGNC:119.
- coenzyme A(4-) + H2O + NAD(1-) + dioxygen + (6Z,9Z,12Z,15Z,18Z,21Z)-tetracosahexaenoyl-CoA(4-) → acetyl-CoA(4-) + docosahexaenoyl-CoA(4-) + hydrogen peroxide + H+ + NADH(2-) in the peroxisome. Beta oxidation of long chain fatty acid, encoded by (HGNC:10606 and HGNC:119 and (HGNC:3247 or HGNC:5213)) or (HGNC:119 and (HGNC:3247 or HGNC:5213) and HGNC:82).
- coenzyme A(4-) + H2O + hexacosanoyl-CoA(4-) + NAD(1-) + dioxygen → acetyl-CoA(4-) + hydrogen peroxide + H+ + tetracosanoyl-CoA(4-) + NADH(2-) in the peroxisome. Beta oxidation of long chain fatty acid, encoded by (HGNC:10606 and HGNC:119 and (HGNC:3247 or HGNC:5213)) or (HGNC:119 and (HGNC:3247 or HGNC:5213) and HGNC:82).
- arachidonate + coenzyme A(4-) + H+ → arachidonoyl-CoA(4-) + H2O in the peroxisome. Palmitoyl-CoA hydrolase Fatty acid elongation in mitochondria EC:3.1.2.22 EC:3.1.2.2, encoded by HGNC:18431 or HGNC:19748 or HGNC:24157 or HGNC:33128 or HGNC:9325 or HGNC:9326.
- arachidonoyl-CoA(4-) + dioxygen → 2-trans-cis,cis,cis,cis-4,8,11,14-eicosapentaenoyl-CoA + hydrogen peroxide in the peroxisome. RE2985, encoded by HGNC:119 or HGNC:120 or HGNC:121.
- 2-trans-cis,cis,cis,cis-4,8,11,14-eicosapentaenoyl-CoA ⇌ trans-3-cis-5,8,11,14-eicosapentaenoyl-CoA in the peroxisome. RE2995, encoded by HGNC:14601 or HGNC:3149 or HGNC:3247.
- O-malonylcarnitine + coenzyme A(4-) → (R)-carnitine + H+ + malonyl-CoA(5-) in the peroxisome. Palmitoyl-CoA:L-carnitine O-palmitoyltransferase Fatty acid metabolism EC:2.3.1.21, encoded by HGNC:2342 or HGNC:2366.
- (R)-carnitine + linoleoyl-CoA → O-linoelaidylcarnitine + coenzyme A(4-) in the peroxisome. Palmitoyl-CoA:L-carnitine O-palmitoyltransferase Fatty acid metabolism EC:2.3.1.21, no gene assigned.
- (3S,7R,11R)-phytanate + ATP(4-) + coenzyme A(4-) ⇌ 3(S)-phytanoyl-CoA + AMP(2-) + diphosphate(3-) in the peroxisome. RE3075, encoded by HGNC:10996.
- 3(S)-phytanoyl-CoA + 2-oxoglutarate(2-) + 4 H+ + dioxygen → 2-hydroxyphytanoyl-CoA + CO2 + succinate(2-) in the peroxisome. RE3066, encoded by HGNC:8940.
- succinate(2-) [peroxisome] ⇌ succinate(2-) [cytosol]. transport of succinate by diffusion, no gene assigned.
- adipoyl-CoA + (R)-carnitine ⇌ adipoyl carnitine + coenzyme A(4-) in the peroxisome. production of adipoyl carnitine, encoded by HGNC:2366.
- coenzyme A(4-) + H2O + NAD(1-) + dioxygen + sebacoylcoa → acetyl-CoA(4-) + hydrogen peroxide + H+ + NADH(2-) + suberylcoa in the peroxisome. fatty acid beta oxidation(C10DC-->C8DC), encoded by HGNC:119 and HGNC:3247 and HGNC:5213 and HGNC:82.
- coenzyme A(4-) + H2O + NAD(1-) + dioxygen + suberylcoa → acetyl-CoA(4-) + adipoyl-CoA + hydrogen peroxide + H+ + NADH(2-) in the peroxisome. fatty acid beta oxidation(C8DC-->C6DC)x, encoded by HGNC:119 and HGNC:3247 and HGNC:5213 and HGNC:82.
- adipoyl-CoA + H2O → adipic acid + coenzyme A(4-) + H+ in the peroxisome. thioesterification of adipoyl coA for release into cytosol, encoded by HGNC:15919.
- adipic acid [peroxisome] ⇌ adipic acid [cytosol]. transport into cytosol (diffusion), no gene assigned.
- coenzyme A(4-) + H2O + NAD(1-) + dioxygen + 2,6,10-trimethyl undecanoylcoa → 4,8 dimethylnonanoyl-CoA + hydrogen peroxide + H+ + NADH(2-) + propionyl-CoA(4-) in the peroxisome. fatty acid beta oxidation(C11br-->C9br)x, encoded by HGNC:121 and HGNC:3247 and HGNC:5213 and HGNC:82.
- dodecanedioylcoa + coenzyme A(4-) + H2O + NAD(1-) + dioxygen → acetyl-CoA(4-) + hydrogen peroxide + H+ + NADH(2-) + sebacoylcoa in the peroxisome. fatty acid beta oxidation(C12DC-->C10DC)x, encoded by HGNC:119 and HGNC:3247 and HGNC:5213 and HGNC:82.
- (R)-carnitine + sebacoylcoa ⇌ sebacoyl carnitine + coenzyme A(4-) in the peroxisome. production of sebacoyl carnitine, encoded by HGNC:2366.
- dodecanedioylcoa + (R)-carnitine ⇌ dodecanedioyl carnitine + coenzyme A(4-) in the peroxisome. production of dodecanedioyl carnitine, encoded by HGNC:2366.
- coenzyme A(4-) + H2O + NAD(1-) + dioxygen + 4,8,12-trimethyltridecanoyl-CoA(4-) → acetyl-CoA(4-) + hydrogen peroxide + H+ + NADH(2-) + 2,6,10-trimethyl undecanoylcoa in the peroxisome. fatty acid beta oxidation(C13br-->C11br)x, encoded by HGNC:121 and HGNC:3247 and HGNC:5213 and HGNC:82.
- coenzyme A(4-) + H2O + NAD(1-) + dioxygen + 5-tetradecenoylcoa → acetyl-CoA(4-) + cis-dodec-3-enoyl-CoA(4-) + hydrogen peroxide + H+ + NADH(2-) in the peroxisome. fatty acid beta xoidation(C14:1-->C12:1)x, encoded by HGNC:119 and HGNC:3247 and HGNC:5213 and HGNC:82.
- cis-dodec-3-enoyl-CoA(4-) → trans-dodec-2-enoyl-CoA(4-) in the peroxisome. isomerization(C12:1)x, encoded by HGNC:14601 or HGNC:3247.
- tetradecanedioylcoa + coenzyme A(4-) + H2O + NAD(1-) + dioxygen → acetyl-CoA(4-) + dodecanedioylcoa + hydrogen peroxide + H+ + NADH(2-) in the peroxisome. fatty acid beta oxidation(C14DC-->C12DC)x, encoded by HGNC:119 and HGNC:3247 and HGNC:5213 and HGNC:82.
- dodecanedioylcoa + H2O + H+ → coenzyme A(4-) + dodecanedioic acid in the peroxisome. thioesterification of dodecanedioyl coa for release into cytosol, encoded by HGNC:15919.
- ATP(4-) + coenzyme A(4-) + pristanic acid → AMP(2-) + diphosphate(3-) + pristanoyl-CoA in the peroxisome. fatty acid activation(C15)x, encoded by HGNC:10996.
- H2O + pristanoyl-CoA → coenzyme A(4-) + H+ + pristanic acid in the peroxisome. peroxisomal acyl-CoA thioesterase, encoded by HGNC:18431.
- coenzyme A(4-) + H2O + NAD(1-) + dioxygen + pristanoyl-CoA → hydrogen peroxide + H+ + NADH(2-) + propionyl-CoA(4-) + 4,8,12-trimethyltridecanoyl-CoA(4-) in the peroxisome. fatty acid beta oxidation(C15br-->C13br)x, encoded by HGNC:121 and HGNC:3247 and HGNC:5213 and HGNC:82.
- dioxygen + 4,8,12-trimethyltridecanoyl-CoA(4-) → (4R,8R,12R)-trimethyl-2E-tridecenoyl-CoA + hydrogen peroxide in the peroxisome. RE3084, encoded by HGNC:119 or HGNC:120 or HGNC:121.
- (4R,8R,12R)-trimethyl-2E-tridecenoyl-CoA + H2O ⇌ 3(R)-hydroxy-(4R,8R,12R)-trimethyl-tridecanoyl-CoA in the peroxisome. RE3087, encoded by HGNC:3247.
- coenzyme A(4-) + H2O + 7-hexadecenoylcoa + NAD(1-) + dioxygen → acetyl-CoA(4-) + hydrogen peroxide + H+ + NADH(2-) + 5-tetradecenoylcoa in the peroxisome. fatty acid beta xoidation(C16:1-->C14:1)x, encoded by HGNC:119 and HGNC:3247 and HGNC:5213 and HGNC:82.
- ATP(4-) + coenzyme A(4-) + phytanate → AMP(2-) + phytanoyl-CoA(4-) + diphosphate(3-) in the peroxisome. fatty acid activation(C16br)x, encoded by HGNC:10996.
- 2-oxoglutarate(2-) + dioxygen + phytanoyl-CoA(4-) → CO2 + 2-hydroxyphytanoyl-CoA(4-) + succinate(2-) in the peroxisome. Phytanoyl-CoA dioxygenase, peroxisomal (EC 1.14.11.18), encoded by HGNC:8940.
- 2-hydroxyphytanoyl-CoA(4-) → formyl-CoA(4-) + Pristanal c in the peroxisome. 2-hydroxyphytanoyl-CoA lyase (EC 4.1.2), no gene assigned.
- H2O + NAD(1-) + 2-hydroxyphytanoyl-CoA(4-) → formyl-CoA(4-) + 2 H+ + NADH(2-) + pristanic acid in the peroxisome. fatty acid alpha oxidation(2-Hydroxyphytanoyl-CoA)(nad)x, encoded by HGNC:17856 and HGNC:403.
- H2O + phytanoyl-CoA(4-) → coenzyme A(4-) + H+ + phytanate in the peroxisome. peroxisomal acyl-CoA thioesterase, encoded by HGNC:18431.
- coenzyme A(4-) + H2O + hexadecanedioylcoa + NAD(1-) + dioxygen → acetyl-CoA(4-) + tetradecanedioylcoa + hydrogen peroxide + H+ + NADH(2-) in the peroxisome. fatty acid beta oxidation(C16DC-->C14DC)x, encoded by HGNC:119 and HGNC:3247 and HGNC:5213 and HGNC:82.
- coenzyme A(4-) + H2O + NAD(1-) + dioxygen + oleoyl-CoA(4-) → acetyl-CoA(4-) + hydrogen peroxide + H+ + 7-hexadecenoylcoa + NADH(2-) in the peroxisome. fatty acid beta xoidation(C18:1-->C16:1)x, encoded by HGNC:119 and HGNC:3247 and HGNC:5213 and HGNC:82.
- coenzyme A(4-) + 11-eicosenoylcoa + H2O + NAD(1-) + dioxygen → acetyl-CoA(4-) + hydrogen peroxide + H+ + NADH(2-) + oleoyl-CoA(4-) in the peroxisome. fatty acid beta xoidation(C20:1-->C18:1)x, encoded by HGNC:119 and HGNC:3247 and HGNC:5213 and HGNC:82.
- coenzyme A(4-) + 13-docosenoylcoa + H2O + NAD(1-) + dioxygen → acetyl-CoA(4-) + 11-eicosenoylcoa + hydrogen peroxide + H+ + NADH(2-) in the peroxisome. fatty acid beta oxidation(C22:1-->C20:1)x, encoded by HGNC:119 and HGNC:3247 and HGNC:5213 and HGNC:82.
- coenzyme A(4-) + H2O + NAD(1-) + (15Z)-tetracosenoyl-CoA(4-) + dioxygen → acetyl-CoA(4-) + 13-docosenoylcoa + hydrogen peroxide + H+ + NADH(2-) in the peroxisome. fatty acid beta oxidation(C24:1-->C22:1)x, encoded by (HGNC:10606 and HGNC:119 and HGNC:5213) or (HGNC:119 and HGNC:5213 and HGNC:82).
- adipoyl-CoA + coenzyme A(4-) + H2O + NAD(1-) + dioxygen → acetyl-CoA(4-) + hydrogen peroxide + H+ + NADH(2-) + succinyl-CoA(5-) in the peroxisome. fatty acid beta oxidation(C6DC-->C4DC)x, encoded by HGNC:119 and HGNC:3247 and HGNC:5213 and HGNC:82.
- (R)-carnitine + succinyl-CoA(5-) ⇌ succinyl carnitine + coenzyme A(4-) in the peroxisome. production of succinyl carnitine, encoded by HGNC:2366.
- (R)-carnitine + suberylcoa ⇌ suberyl carnitine + coenzyme A(4-) in the peroxisome. production of suberyl carnitine, encoded by HGNC:2366.
- H2O + succinyl-CoA(5-) → coenzyme A(4-) + H+ + succinate(2-) in the peroxisome. thioesterification of succinyl coa for release into cytosol (EC 3.1.2.3), encoded by HGNC:15919 or HGNC:19748.
- dodecanedioic acid [peroxisome] ⇌ dodecanedioic acid [cytosol]. transport of Dodecanedioic acid by diffusion, no gene assigned.
- H2O + sebacoylcoa → coenzyme A(4-) + H+ + sebacic acid in the peroxisome. thioesterification of sebacoylcoa for release into cytosol, encoded by HGNC:15919.
- sebacic acid [peroxisome] ⇌ sebacic acid [cytosol]. transport of sebacic acid into cytosol (diffusion), no gene assigned.
- H2O + suberylcoa → coenzyme A(4-) + H+ + suberic acid in the peroxisome. thioesterification of suberyl coa for release into cytosol, encoded by HGNC:15919.
- suberic acid [peroxisome] ⇌ suberic acid [cytosol]. transport of suberic acid into cytosol (diffusion), no gene assigned.
- H+ + malonyl-CoA(5-) → acetyl-CoA(4-) + CO2 in the peroxisome. Malonyl-CoA Decarboxylase peroxisomal (EC 4.1.1.9), encoded by HGNC:7150.
- (2S)-pristanoyl-CoA + 4 H+ + dioxygen → (E)-2,3-didehydropristanoyl-CoA + hydrogen peroxide in the peroxisome. RE3086, encoded by HGNC:119 or HGNC:120 or HGNC:121.
- (E)-2,3-didehydropristanoyl-CoA + H2O ⇌ 3(R)-hydroxy-pristanoyl-CoA + 4 H+ in the peroxisome. RE3081, encoded by HGNC:3247.
- trans-2-cis,cis,cis-8,11,14-eicosatetraenoyl-CoA + H2O ⇌ 3(S)-hydroxy-dihomo-gama-linolenoyl-CoA in the peroxisome. RE2986, encoded by HGNC:3247.
- trans-2-cis-8-tetradecadienoyl-CoA + H2O ⇌ (3S)-3-hydroxy-cis-8-tetradecenoyl-CoA in the mitochondrion. RE3004, encoded by HGNC:3151 or HGNC:3247 or HGNC:4801 or HGNC:4803.
- (2S,6R,10R)-trimethyl-hendecanoyl-CoA + dioxygen → (2S,6R,10R)-trimethyl-2E-hendecenoyl-CoA + hydrogen peroxide in the peroxisome. RE3089, encoded by HGNC:119 or HGNC:120 or HGNC:121.
- (2S,6R,10R)-trimethyl-2E-hendecenoyl-CoA + H2O ⇌ 3(R)-hydroxy-(2S,6R,10)-trimethyl-hendecanoyl-CoA in the peroxisome. RE3092, encoded by HGNC:3247.
- trans-2-cis,cis,cis-8,11,14-eicosatetraenoyl-CoA + H+ + NADPH(4-) ⇌ all-cis-icosa-8,11,14-trienoyl-CoA + NADP(3-) in the endoplasmic reticulum. RE3104, no gene assigned.
- all-cis-icosa-8,11,14-trienoyl-CoA + H+ + malonyl-CoA(5-) → 3-oxo-docosa-cis,cis,cis-10,13,16-trienoyl-CoA + CO2 + coenzyme A(4-) in the endoplasmic reticulum. RE3165, encoded by HGNC:14416 or HGNC:14418 or HGNC:15829 or HGNC:21308.
- 3-oxo-docosa-cis,cis,cis-10,13,16-trienoyl-CoA + H+ + NADPH(4-) ⇌ 3(S)-hydroxy-10,13,16-all-cis-docosatrienoyl-CoA + NADP(3-) in the endoplasmic reticulum. RE3166, no gene assigned.
- 3(S)-hydroxy-10,13,16-all-cis-docosatrienoyl-CoA ⇌ trans,cis,cis,cis-2,10,13,16-docosatetraenoyl-CoA + H2O in the endoplasmic reticulum. RE3167, no gene assigned.
- trans,cis,cis,cis-2,10,13,16-docosatetraenoyl-CoA + H+ + NADPH(4-) ⇌ cis,cis,cis-10,13,16-docosatrienoyl-CoA + NADP(3-) in the endoplasmic reticulum. RE3168, no gene assigned.
- eicosa-2E,8Z,11Z,14Z,17Z-pentaenoyl-CoA + H+ + NADPH(4-) ⇌ (8Z,11Z,14Z,17Z)-icosatetraenoyl-CoA(4-) + NADP(3-) in the endoplasmic reticulum. RE3106, no gene assigned.
- (8Z,11Z,14Z,17Z)-icosatetraenoyl-CoA(4-) + H+ + malonyl-CoA(5-) → 3-oxo-docosa-10,13,16,19-all-cis-tetraenoyl-CoA + CO2 + coenzyme A(4-) in the endoplasmic reticulum. RE3170, encoded by HGNC:14416 or HGNC:14418 or HGNC:15829 or HGNC:21308.
- 3-oxo-docosa-10,13,16,19-all-cis-tetraenoyl-CoA + H+ + NADPH(4-) ⇌ 3(S)-hydroxy-docosa-10,13,16,19-all-cis-tetraenoyl-CoA + NADP(3-) in the endoplasmic reticulum. RE3171, no gene assigned.
- 3(S)-hydroxy-docosa-10,13,16,19-all-cis-tetraenoyl-CoA ⇌ trans,cis,cis,cis,cis-2,10,13,16,19-docosapentaenoyl-CoA + H2O in the endoplasmic reticulum. RE3172, no gene assigned.
- trans,cis,cis,cis,cis-2,10,13,16,19-docosapentaenoyl-CoA + H+ + NADPH(4-) ⇌ all-cis-10,13,16,19-docosatetraenoyl-CoA + NADP(3-) in the endoplasmic reticulum. RE3169, no gene assigned.
- all-cis-10,13,16,19-docosatetraenoyl-CoA + H+ + malonyl-CoA(5-) → 3-oxo-tetracosa-12,15,18,21-all-cis-tetraenoyl-CoA + CO2 + coenzyme A(4-) in the endoplasmic reticulum. RE3174, encoded by HGNC:14416 or HGNC:14418 or HGNC:15829 or HGNC:21308.
- 3-oxo-tetracosa-12,15,18,21-all-cis-tetraenoyl-CoA + H+ + NADPH(4-) ⇌ 3(S)-hydroxy-tetracosa-12,15,18,21-all-cis-tetraenoyl-CoA + NADP(3-) in the endoplasmic reticulum. RE3175, no gene assigned.
- 3-oxo-tetracosa-9,12,15,18-all-cis-tetraenoyl-CoA + H+ + NADPH(4-) ⇌ 3(S)-hydroxy-tetracosa-12,15,18,21-all-cis-tetraenoyl-CoA + NADP(3-) in the endoplasmic reticulum. RE3154, no gene assigned.
- 3(S)-hydroxy-tetracosa-12,15,18,21-all-cis-tetraenoyl-CoA ⇌ 2-trans-9,12,15,18-all-cis-tetracosapentaenoyl-CoA + H2O in the endoplasmic reticulum. RE3155, no gene assigned.
- 2-trans-9,12,15,18-all-cis-tetracosapentaenoyl-CoA + H+ + NADPH(4-) ⇌ tetracosa-9,12,15,18-all-cis-tetraenoyl-CoA + NADP(3-) in the endoplasmic reticulum. RE3150, no gene assigned.
- 3-keto-eicosa-8,11,14,17-all-cis-tetraenoyl-CoA + H+ + NADPH(4-) ⇌ 3(S)-hydroxy-all-cis-8,11,14,17-eicosatetraenoyl-CoA + NADP(3-) in the endoplasmic reticulum. RE3112, no gene assigned.
- 3(S)-hydroxy-all-cis-8,11,14,17-eicosatetraenoyl-CoA ⇌ eicosa-2E,8Z,11Z,14Z,17Z-pentaenoyl-CoA + H2O in the endoplasmic reticulum. RE3113, no gene assigned.
- 2-trans-7,10,13,16,19-all-cis-docosahexaenoyl-CoA + H+ + NADPH(4-) ⇌ (7Z,10Z,13Z,16Z,19Z)-docosapentaenoyl-CoA(4-) + NADP(3-) in the endoplasmic reticulum. RE3119, no gene assigned.
- (7Z,10Z,13Z,16Z,19Z)-docosapentaenoyl-CoA(4-) + H+ + malonyl-CoA(5-) → 3-oxo-all-cis-6,9,12,15,18-tetracosapentaenoyl-CoA + CO2 + coenzyme A(4-) in the endoplasmic reticulum. RE3124, encoded by HGNC:14416 or HGNC:14418 or HGNC:15829 or HGNC:21308.
- 3-oxo-all-cis-6,9,12,15,18-tetracosapentaenoyl-CoA + H+ + NADPH(4-) ⇌ 3(S)-hydroxy-tetracosa-9,12,15,18,21-all-cis-pentaenoyl-CoA + NADP(3-) in the endoplasmic reticulum. RE3125, no gene assigned.
- 3(S)-hydroxy-tetracosa-9,12,15,18,21-all-cis-pentaenoyl-CoA ⇌ 2-trans-9,12,15,18,21-all-cis-tetracosahexaenoyl-CoA + H2O in the endoplasmic reticulum. RE3126, no gene assigned.
- 2-trans-9,12,15,18,21-all-cis-tetracosahexaenoyl-CoA + H+ + NADPH(4-) ⇌ tetracosa-9,12,15,18,21-all-cis-pentaenoyl-CoA + NADP(3-) in the endoplasmic reticulum. RE3123, no gene assigned.
- 3-oxo-docosa-7,10,13,16,19-all-cis-pentaenoyl-CoA + H+ + NADPH(4-) ⇌ 3(S)-hydroxy-docosa-7,10,13,16,19-all-cis-pentaenoyl-CoA + NADP(3-) in the endoplasmic reticulum. RE3121, no gene assigned.
- 3(S)-hydroxy-docosa-7,10,13,16,19-all-cis-pentaenoyl-CoA ⇌ 2-trans-7,10,13,16,19-all-cis-docosahexaenoyl-CoA + H2O in the endoplasmic reticulum. RE3122, no gene assigned.
- docosahexaenoyl-CoA(4-) + H+ + NADPH(4-) ⇌ Adrenoyl-CoA + NADP(3-) in the endoplasmic reticulum. RE3147, no gene assigned.
- Adrenoyl-CoA + H+ + malonyl-CoA(5-) → 3-oxo-all-cis-6,9,12,15,18-tetracosapentaenoyl-CoA + CO2 + coenzyme A(4-) in the endoplasmic reticulum. RE3148, encoded by HGNC:14416 or HGNC:14418 or HGNC:15829 or HGNC:21308.
- acetyl-CoA(4-) + (R)-carnitine ⇌ O-acetyl-L-carnitine + coenzyme A(4-) in the endoplasmic reticulum. carnitine O-acetyltransferase, endolasmic reticulum (EC 2.3.1.7), encoded by HGNC:2342.
- ATP(4-) + coenzyme A(4-) + palmitate → AMP(2-) + palmitoyl-CoA(4-) + diphosphate(3-) in the endoplasmic reticulum. Palmitate:CoA ligase (AMP-forming) Fatty acid metabolism EC:6.2.1.3, encoded by HGNC:10996 or HGNC:16496 or HGNC:16526 or HGNC:24174 or HGNC:3569 or HGNC:3570 or HGNC:3571.
- ATP(4-) + coenzyme A(4-) + palmitoleate ⇌ palmitoleoyl-CoA(4-) + AMP(2-) + diphosphate(3-) in the endoplasmic reticulum. EC:6.2.1.3, encoded by HGNC:10996 or HGNC:16496 or HGNC:16526 or HGNC:24174 or HGNC:3569 or HGNC:3570 or HGNC:3571.
- palmitoleoyl-CoA(4-) + (R)-carnitine ⇌ O-palmitoleoylcarnitine + coenzyme A(4-) in the endoplasmic reticulum. Palmitoyl-CoA:L-carnitine O-palmitoyltransferase Fatty acid metabolism EC:2.3.1.21, no gene assigned.
- (R)-carnitine + H+ + malonyl-CoA(5-) ⇌ O-malonylcarnitine + coenzyme A(4-) in the endoplasmic reticulum. Palmitoyl-CoA:L-carnitine O-palmitoyltransferase Fatty acid metabolism EC:2.3.1.21, encoded by HGNC:2328 and HGNC:2330.
- coenzyme A(4-) + O-palmitoyl-L-carnitine → (R)-carnitine + palmitoyl-CoA(4-) in the endoplasmic reticulum. Palmitoyl-CoA:L-carnitine O-palmitoyltransferase Fatty acid metabolism EC:2.3.1.21, no gene assigned.
- (R)-carnitine + linoleoyl-CoA ⇌ O-linoelaidylcarnitine + coenzyme A(4-) in the endoplasmic reticulum. Palmitoyl-CoA:L-carnitine O-palmitoyltransferase Fatty acid metabolism EC:2.3.1.21, no gene assigned.
- arachidonoyl-CoA(4-) + (R)-carnitine ⇌ C20:4 carnitine + coenzyme A(4-) in the endoplasmic reticulum. Palmitoyl-CoA:L-carnitine O-palmitoyltransferase Fatty acid metabolism EC:2.3.1.21, no gene assigned.
- ATP(4-) + coenzyme A(4-) + palmitoleate → AMP(2-) + (E)-hexadec-2-enoyl-CoA(4-) + diphosphate(3-) in the endoplasmic reticulum. EC:6.2.1.3, encoded by HGNC:10996 or HGNC:16496 or HGNC:16526 or HGNC:24174 or HGNC:3569 or HGNC:3570 or HGNC:3571.
- ATP(4-) + coenzyme A(4-) + alpha-linolenate ⇌ AMP(2-) + alpha-linolenoyl-CoA + diphosphate(3-) in the endoplasmic reticulum. RE3114, encoded by HGNC:10996 or HGNC:16496 or HGNC:16526 or HGNC:3569 or HGNC:3570 or HGNC:3571.
- all-cis-5,8,11,14,17-icosapentaenoate + ATP(4-) + coenzyme A(4-) ⇌ (5Z,8Z,11Z,14Z,17Z)-icosapentaenoyl-CoA(4-) + AMP(2-) + diphosphate(3-) in the endoplasmic reticulum. RE3132, encoded by HGNC:10996 or HGNC:16496 or HGNC:16526 or HGNC:3569 or HGNC:3570 or HGNC:3571.
- (6Z,9Z,12Z,15Z,18Z,21Z)-tetracosahexaenoate + ATP(4-) + coenzyme A(4-) ⇌ (6Z,9Z,12Z,15Z,18Z,21Z)-tetracosahexaenoyl-CoA(4-) + AMP(2-) + diphosphate(3-) in the endoplasmic reticulum. RE3146, encoded by HGNC:10996 or HGNC:16496 or HGNC:16526 or HGNC:3569 or HGNC:3570 or HGNC:3571.
- (6Z,9Z,12Z,15Z,18Z)-tetracosapentaenoate + ATP(4-) + coenzyme A(4-) ⇌ (6Z,9Z,12Z,15Z,18Z)-tetracosapentaenoyl-CoA(4-) + AMP(2-) + diphosphate(3-) in the endoplasmic reticulum. RE3160, encoded by HGNC:10996 or HGNC:16496 or HGNC:16526 or HGNC:3569 or HGNC:3570 or HGNC:3571.
- (5Z,8Z,11Z,14Z,17Z)-icosapentaenoyl-CoA(4-) + H+ + malonyl-CoA(5-) → 3-oxo-docosa-7,10,13,16,19-all-cis-pentaenoyl-CoA + CO2 + coenzyme A(4-) in the endoplasmic reticulum. RE3120, encoded by HGNC:14416 or HGNC:14418 or HGNC:15829 or HGNC:21308.
- ATP(4-) + coenzyme A(4-) + stearate → AMP(2-) + diphosphate(3-) + stearoyl-CoA(4-) in the endoplasmic reticulum. EC:6.2.1.3, encoded by HGNC:10996 or HGNC:16496 or HGNC:16526 or HGNC:24174 or HGNC:3569 or HGNC:3570 or HGNC:3571.
- ATP(4-) + coenzyme A(4-) + oleate → AMP(2-) + oleoyl-CoA(4-) + diphosphate(3-) in the endoplasmic reticulum. EC:6.2.1.3, encoded by HGNC:10996 or HGNC:16496 or HGNC:16526 or HGNC:24174 or HGNC:3569 or HGNC:3570 or HGNC:3571.
- ATP(4-) + coenzyme A(4-) + linoleate → AMP(2-) + linoleoyl-CoA + diphosphate(3-) in the endoplasmic reticulum. EC:6.2.1.3, encoded by HGNC:10996 or HGNC:16496 or HGNC:16526 or HGNC:24174 or HGNC:3569 or HGNC:3570 or HGNC:3571.
- H+ + linoleoyl-CoA + malonyl-CoA(5-) → 3-oxoeicosa-cis,cis-11,14-dienoyl-CoA + CO2 + coenzyme A(4-) in the endoplasmic reticulum. RE3161, encoded by HGNC:14416 or HGNC:14418 or HGNC:15829 or HGNC:21308.
- 3-oxoeicosa-cis,cis-11,14-dienoyl-CoA + H+ + NADPH(4-) ⇌ (3S)-hydroxy-eicosa-cis,cis-11,14-dienoyl-CoA + NADP(3-) in the endoplasmic reticulum. RE3162, no gene assigned.
- (3S)-hydroxy-eicosa-cis,cis-11,14-dienoyl-CoA ⇌ trans,cis,cis-2,11,14-eicosatrienoyl-CoA + H2O in the endoplasmic reticulum. RE3163, no gene assigned.
- trans,cis,cis-2,11,14-eicosatrienoyl-CoA + H+ + NADPH(4-) ⇌ cis,cis-11,14-eicosadienoyl-CoA + NADP(3-) in the endoplasmic reticulum. RE3164, no gene assigned.
- 3-oxo-docosa-7,10,13,16-all-cis-tetraenoyl-CoA + H+ + NADPH(4-) ⇌ 3(S)-hydroxy-docosa-7,10,13,16-all-cis-tetraenoyl-CoA + NADP(3-) in the endoplasmic reticulum. RE3152, no gene assigned.
- 3(S)-hydroxy-docosa-7,10,13,16-all-cis-tetraenoyl-CoA ⇌ 2E,7Z,10Z,13Z,16Z-docosapentaenoyl-CoA + H2O in the endoplasmic reticulum. RE3153, no gene assigned.
- trans,cis,cis,cis,cis-2,12,15,18,21-tetracosapentaenoyl-CoA + H+ + NADPH(4-) ⇌ all-cis-12,15,18,21-tetracosatetraenoyl-CoA + NADP(3-) in the endoplasmic reticulum. RE3173, no gene assigned.
- ATP(4-) + coenzyme A(4-) + alpha-linolenate → AMP(2-) + gamma-linolenoyl-CoA(4-) + diphosphate(3-) in the endoplasmic reticulum. EC:6.2.1.3, encoded by HGNC:10996 or HGNC:16496 or HGNC:16526 or HGNC:24174 or HGNC:3569 or HGNC:3570 or HGNC:3571.
- H+ + gamma-linolenoyl-CoA(4-) + malonyl-CoA(5-) → 3-oxo-dihomo-gama-linolenoyl-CoA + CO2 + coenzyme A(4-) in the endoplasmic reticulum. RE3103, encoded by HGNC:14416 or HGNC:14418 or HGNC:15829 or HGNC:21308.
- ATP(4-) + coenzyme A(4-) + gamma-linolenate → AMP(2-) + gamma-linolenoyl-CoA(4-) + diphosphate(3-) in the endoplasmic reticulum. EC:6.2.1.3, encoded by HGNC:10996 or HGNC:16496 or HGNC:16526 or HGNC:24174 or HGNC:3569 or HGNC:3570 or HGNC:3571.
- arachidonate + ATP(4-) + coenzyme A(4-) → AMP(2-) + arachidonoyl-CoA(4-) + diphosphate(3-) in the endoplasmic reticulum. EC:6.2.1.3 (EC 6.2.1.15), encoded by HGNC:10996 or HGNC:16496 or HGNC:16526 or HGNC:24174 or HGNC:3569 or HGNC:3570 or HGNC:3571.
- arachidonoyl-CoA(4-) + H+ + malonyl-CoA(5-) → 3-oxo-docosa-7,10,13,16-all-cis-tetraenoyl-CoA + CO2 + coenzyme A(4-) in the endoplasmic reticulum. RE3151, encoded by HGNC:14416 or HGNC:14418 or HGNC:15829 or HGNC:21308.
- ATP(4-) + coenzyme A(4-) + hexadecanedioic acid → AMP(2-) + 2 H+ + hexadecanedioylcoa + diphosphate(3-) in the endoplasmic reticulum. fatty acid activation(C16DC)er, encoded by HGNC:16526.
- hexadecanedioylcoa [endoplasmic reticulum] ⇌ hexadecanedioylcoa [cytosol]. transport of hexadecanedioyl coa, encoded by HGNC:2690.
- hexadecanedioylcoa [endoplasmic reticulum] → hexadecanedioylcoa [peroxisome]. transport of hexadecanedioyl coa, encoded by HGNC:2690.
- 3(S)-hydroxy-tetracosa-12,15,18,21-all-cis-tetraenoyl-CoA ⇌ trans,cis,cis,cis,cis-2,12,15,18,21-tetracosapentaenoyl-CoA + H2O in the endoplasmic reticulum. RE3176, no gene assigned.
- (6Z,9Z,12Z,15Z)-octadecatetraenoyl-CoA(4-) + H+ + malonyl-CoA(5-) → 3-keto-eicosa-8,11,14,17-all-cis-tetraenoyl-CoA + CO2 + coenzyme A(4-) in the endoplasmic reticulum. RE3110, encoded by HGNC:14416 or HGNC:14418 or HGNC:15829 or HGNC:21308.
- dioxygen + (6Z,9Z,12Z,15Z,18Z,21Z)-tetracosahexaenoyl-CoA(4-) → trans-2-all-cis-6,9,12,15,18,21-tetracosaheptaenoyl-CoA + hydrogen peroxide in the peroxisome. RE3145, encoded by HGNC:119 or HGNC:120 or HGNC:121.
- trans-2-all-cis-6,9,12,15,18,21-tetracosaheptaenoyl-CoA + H2O ⇌ (3S)-hydroxy-tetracosa-6,9,12,15,18,21-all-cis-hexaenoyl-CoA in the peroxisome. RE3140, encoded by HGNC:3247.
- dioxygen + (6Z,9Z,12Z,15Z,18Z)-tetracosapentaenoyl-CoA(4-) → trans-2-all-cis-6,9,12,15,18-tetracosahexaenoyl-CoA + hydrogen peroxide in the peroxisome. RE3157, encoded by HGNC:119 or HGNC:120 or HGNC:121.
- trans-2-all-cis-6,9,12,15,18-tetracosahexaenoyl-CoA + H2O ⇌ 3(S)-hydroxy-tetracosa-6,9,12,15,18-all-cis-pentaenoyl-CoA in the peroxisome. RE3159, encoded by HGNC:3247.
- 3alpha,7alpha,12alpha-trihydroxy-5beta-cholestan-26-oyl-CoA + dioxygen → 3alpha,7alpha,12alpha-trihydroxy-5beta-cholest-24-en-26-oyl-CoA + hydrogen peroxide + 4 H+ in the mitochondrion. RE3247, encoded by HGNC:119.
- 3alpha,7alpha,12alpha-trihydroxy-5beta-cholest-24-en-26-oyl-CoA + H2O ⇌ 24(R),25(R)-varanoyl-CoA in the mitochondrion. RE3248, encoded by HGNC:3151 or HGNC:3247 or HGNC:4801 or HGNC:4803.
- 3alpha,7alpha,12alpha-trihydroxy-5beta-cholestan-26-oyl-CoA + dioxygen → 3alpha,7alpha,12alpha-trihydroxy-5beta-cholest-24-en-26-oyl-CoA + hydrogen peroxide + 4 H+ in the peroxisome. RE3247, encoded by HGNC:119 or HGNC:120 or HGNC:121.
- 3alpha,7alpha,12alpha-trihydroxy-5beta-cholest-24-en-26-oyl-CoA + H2O ⇌ 24(R),25(R)-varanoyl-CoA in the peroxisome. RE3248, encoded by HGNC:3247.
- cis-6-dodecenoyl-CoA + 4 H+ + dioxygen → (2-trans,6-cis)-dodeca-2,6-dienoyl-CoA + hydrogen peroxide in the peroxisome. RE3624, encoded by HGNC:119 or HGNC:120 or HGNC:121.
- H+ + NADPH(4-) + dioxygen + palmitate → H2O + NADP(3-) + 16-hydroxypalmitate in the endoplasmic reticulum. fatty acid omega oxidation(C16-->w-OHC16)er, encoded by HGNC:2645 and HGNC:2646.
- 16-hydroxypalmitate [endoplasmic reticulum] ⇌ 16-hydroxypalmitate [cytosol]. transport of w-hydroxypalmitic acid by diffusion, no gene assigned.
- H2O + 2 NAD(1-) + 16-hydroxypalmitate → H+ + hexadecanedioic acid + 2 NADH(2-) in the cytosol. fatty acid omega oxidation(w-OHC16-->C16DC)c, encoded by HGNC:253 and HGNC:403.
- hexadecanedioic acid [cytosol] ⇌ hexadecanedioic acid [endoplasmic reticulum]. transport of hexadecanedioc acid by diffusion, no gene assigned.
- 3-methylbut-2-enoyl-CoA(4-) + H2O + 4 H+ → 3-hydroxyisovaleryl-CoA in the mitochondrion. fatty acid beta oxidation(C5-->C5OH)m, no gene assigned.
- 3-hydroxyisovaleryl-CoA [mitochondrion] ⇌ 3-hydroxyisovaleryl-CoA [cytosol]. transport of 3-hydroxyisovalerylcoa from mitochondria into the cytosol, encoded by HGNC:2690.
- 2-methylcrotonoyl-CoA(4-) [mitochondrion] ⇌ 2-methylcrotonoyl-CoA(4-) [cytosol]. transport of 2-methylcrotonoyl-CoA into cytosol, encoded by HGNC:2690.
- (R)-3-hydroxybutanoyl-CoA(4-) [mitochondrion] ⇌ (R)-3-hydroxybutanoyl-CoA(4-) [cytosol]. transport of (R)-3-hydroxybutanoyl-CoA into cytosol, encoded by HGNC:2690.
- decanoate [extracellular space] ⇌ decanoate [cytosol]. transport of Decanoate (n-C10:0) into the cell by diffusion, encoded by HGNC:10996.
- decanoate [cytosol] ⇌ decanoate [endoplasmic reticulum]. transport of Decanoate (n-C10:0) into the E.R. by diffusion, no gene assigned.
- decanoate + H+ + NADPH(4-) + dioxygen → H2O + NADP(3-) + w-hydroxydecanoicacid in the endoplasmic reticulum. fatty acid omega oxidation(MC10-->w-OHMC10)er, encoded by HGNC:2645 and HGNC:2646.
- w-hydroxydecanoicacid [endoplasmic reticulum] ⇌ w-hydroxydecanoicacid [cytosol]. transport of w-hydroxydecanoic acid by diffusion, no gene assigned.
- H2O + 2 NAD(1-) + w-hydroxydecanoicacid → 3 H+ + 2 NADH(2-) + sebacic acid in the cytosol. fatty acid omega oxidation(w-OHMC10-->DC10)c, encoded by HGNC:253 and HGNC:403.
- behenate [extracellular space] ⇌ behenate [cytosol]. uptake of docosanoic acid by cells by diffusion, no gene assigned.
- behenate [cytosol] ⇌ behenate [endoplasmic reticulum]. transport of docosanoic acid by diffusion, no gene assigned.
- behenate + 2 H+ + 3 NADPH(4-) + 3 dioxygen → docosanedioicacid + 4 H2O + 3 NADP(3-) in the endoplasmic reticulum. fatty acid omega oxidation by hydroxylases(C22-->C22DC)er, encoded by HGNC:2645 and HGNC:2646.
- docosanedioicacid [endoplasmic reticulum] ⇌ docosanedioicacid [cytosol]. transport of docosanedioic acid by diffusion, no gene assigned.
- docosanedioicacid [cytosol] ⇌ docosanedioicacid [extracellular space]. excretion of docosanedioic acid, no gene assigned.
- behenate + H+ + NADPH(4-) + dioxygen → H2O + NADP(3-) + 22-hydroxydocosanoate in the endoplasmic reticulum. fatty acid omega oxidation(C22-->w-OHC22)er, encoded by HGNC:2645 and HGNC:2646.
- 22-hydroxydocosanoate [endoplasmic reticulum] ⇌ 22-hydroxydocosanoate [cytosol]. transport of w-hydroxydocosanoic acid by diffusion, no gene assigned.
- H2O + 2 NAD(1-) + 22-hydroxydocosanoate → docosanedioicacid + 3 H+ + 2 NADH(2-) in the cytosol. fatty acid omega oxidation(w-OHC22-->C22DC)c, encoded by HGNC:253 and HGNC:403.
- glutaryl-CoA(5-) [mitochondrion] ⇌ glutaryl-CoA(5-) [cytosol]. transport of glutaryl-CoA(5-) from mitochondria into cytosol, encoded by HGNC:2690.
- isovaleryl-CoA(4-) [mitochondrion] → isovaleryl-CoA(4-) [cytosol]. transport of Isovaleryl-CoA from mitochondria into cytosol, encoded by HGNC:2690.
- acetyl-CoA(4-) + ATP(4-) + hydrogencarbonate → ADP(3-) + H+ + malonyl-CoA(5-) + phosphate in the cytosol. acetyl-CoA carboxylase (EC 6.4.1.2), encoded by HGNC:84 or HGNC:84 or HGNC:84 and HGNC:85 or HGNC:84 and HGNC:85 or HGNC:84 or HGNC:85 and HGNC:84 or HGNC:84 and HGNC:85 or HGNC:84 or HGNC:84 and HGNC:85 or HGNC:84.
- H+ + malonyl-CoA(5-) → acetyl-CoA(4-) + CO2 in the cytosol. Malonyl-CoA Decarboxylase cytoplasmic (EC 4.1.1.9), encoded by HGNC:7150.
- O-palmitoleoylcarnitine [cytosol] → O-palmitoleoylcarnitine [mitochondrion]. C161 transport into the mitochondria, encoded by HGNC:1421.
- 2,6 dimethylheptanoyl carnitine [cytosol] ⇌ 2,6 dimethylheptanoyl carnitine [mitochondrion]. 2,6 dimethylheptanoyl crn transport, no gene assigned.
- O-(4,8-dimethylnonanoyl)carnitine [cytosol] ⇌ O-(4,8-dimethylnonanoyl)carnitine [mitochondrion]. 4,8 dimethylnonanoyl carnitine transport (mitochondria), no gene assigned.
- O-propanoylcarnitine [peroxisome] → O-propanoylcarnitine [cytosol]. transport into the cytosol from peroxisome (carnitine), no gene assigned.
- tetracosapentaenoyl carnitine [cytosol] → tetracosapentaenoyl carnitine [mitochondrion]. transport into the mitochondria (carnitine), encoded by HGNC:1421.
Boundary reactions, cytosol, both ways: trans-oct-2-enoyl-CoA; trans-dodec-2-enoyl-CoA(4-); (2-trans,4-cis)-deca-2,4-dienoyl-CoA; oleoyl-CoA(4-); trans-tetradec-2-enoyl-CoA(4-).
Boundary reactions, extracellular space, both ways: decanoate.

Subsystem: Fatty acid oxidation